Organism: Bos taurus
Category: Metabolite Pathway / Metabolic
Propagated by homology from SMP0025873

Reactions among these elements:
1. Dihydroxyacetone phosphate + NADH => Glycerol 3-phosphate + NAD; catalyst: Glycerol-3-phosphate dehydrogenase [NAD(+)], cytoplasmic (GPD1)
2. Stearidonoyl-CoA + Glycerol 3-phosphate => Coenzyme A + LysoPA(18:4(6Z,9Z,12Z,15Z)/0:0); catalyst: Glycerol-3-phosphate acyltransferase (GNPAT)
3. LysoPA(18:4(6Z,9Z,12Z,15Z)/0:0) + α-Linolenoyl-CoA => Coenzyme A + PA(18:4(6Z,9Z,12Z,15Z)/18:3(9Z,12Z,15Z)); catalyst: 1-Acyl-sn-glycerol-3-phosphate acyltransferase
4. PA(18:4(6Z,9Z,12Z,15Z)/18:3(9Z,12Z,15Z)) + Water => DG(18:4(6Z,9Z,12Z,15Z)/18:3(9Z,12Z,15Z)/0:0) + Phosphate; catalyst: Phosphatidate phosphatase
5. DG(18:4(6Z,9Z,12Z,15Z)/18:3(9Z,12Z,15Z)/0:0) + Stearidonoyl-CoA => TG(18:4(6Z,9Z,12Z,15Z)/18:3(9Z,12Z,15Z)/18:4(6Z,9Z,12Z,15Z)) + Coenzyme A; catalyst: Diacylglycerol O-acyltransferase

Proteins:
Glycerol-3-phosphate dehydrogenase [NAD(+)], cytoplasmic (GPD1, Q5EA88)

Metabolites:
Coenzyme A; DG(18:4(6Z,9Z,12Z,15Z)/18:3(9Z,12Z,15Z)/0:0); Dihydroxyacetone phosphate; Glycerol 3-phosphate; Hydrogen Ion; LysoPA(18:4(6Z,9Z,12Z,15Z)/0:0); NAD; NADH; PA(18:4(6Z,9Z,12Z,15Z)/18:3(9Z,12Z,15Z)); Phosphate; Stearidonoyl-CoA; TG(18:4(6Z,9Z,12Z,15Z)/18:3(9Z,12Z,15Z)/18:4(6Z,9Z,12Z,15Z)); Water; α-Linolenoyl-CoA

Summary:
A triglyceride (TG, triacylglycerol, TAG, or triacylglyceride) is an ester derived from glycerol and three fatty acids. Triglycerides are the main constituents of body fat in humans and other animals, as well as vegetable fat. They are also present in the blood to enable the bidirectional transference of adipose fat and blood glucose from the liver, and are a major component of human skin oils. (Wikipedia) De novo biosynthesis of triglycerides is also known as the phosphatidic acid pathway, and it is mainly associated with the liver and adipose tissue. All membrane-localized enzymes are coloured dark green in the image. First, dihydroxyacetone phosphate (or glycerone phosphate) from glycolysis is used by the cytosolic enzyme glycerol-3-phosphate dehydrogenase [NAD(+)] to synthesize sn-glycerol 3-phosphate. Second, the mitochondrial outer membrane enzyme glycerol-3-phosphate acyltransferase esterifies an acyl-group to the sn-1 position of sn-glycerol 3-phosphate to form 1-acyl-sn-glycerol 3-phosphate (lysophosphatidic acid or LPA). The next three steps are localized to the endoplasmic reticulum membrane. The enzyme 1-acyl-sn-glycerol-3-phosphate acyltransferase converts LPA into phosphatidic acid (1,2-diacyl-sn-glycerol 3-phosphate) by esterifying an acyl-group to the sn-2 position of the glycerol backbone. Next, magnesium-dependent phosphatidate phosphatase catalyzes the conversion of phosphatidic acid into diacylglycerol. Last, the enzyme diacylglycerol O-acyltransferase synthesizes triacylglycerol from diacylglycerol and a fatty acyl-CoA.

References:
PMID 16305752, PMID 16276094, PMID 11860120, PMID 19393038, PMID 11827942, PMID 12077321

Pathway: De Novo Triacylglycerol Biosynthesis TG(18:4(6Z,9Z,12Z,15Z)/18:3(9Z,12Z,15Z)/18:4(6Z,9Z,12Z,15Z)) (SMP0158026)